Fatty Acid Oxidation (Myristate) (SMP0375284, PW381213)

Organism: Escherichia coli 536
Category: Metabolite Pathway / Metabolic
Propagated by homology from SMP0001037

Description:
Fatty acid oxidation is also known as beta-oxidation. Fatty acids are an important energy source because they are anhydrous and can be reduced. Fatty acids are good sources of energy as they yield more energy than carbohydrates. The fatty acid oxidation pathway degrades fatty acids into acetyl-CoA under anaerobic and aerobic conditions. Enzymes of this pathway can process short and long chain fatty acids. The first step in the pathway is the conversion of acyl-CoA to enoyl-CoA. The pathway continues in a cycle, each turn removing two carbon atoms from the input acyl-CoA to produce acetyl-CoA. Each turn also produces NADH.

References:
PMID 9748275, PMID 9097039, PMID 9278503, PMID 16738553, PMID 9205837, PMID 2191949, PMID 2204034, PMID 1699931, PMID 19165319